iCTH775 (maranasgroup/iCTH669): Cell Envelope Biosynthesis
Organism: an organism or community that the file does not name
46 reactions and 33 genes.
The model file names no subsystems; reactions are grouped by the subsystem or pathway that their identifiers have in BiGG, VMH, KEGG or MetaCyc, so a group may be only a fragment of its pathway.

reaction | equation | compartment | EC | gene rule | PMID
UDP-N-acetylglucosamine 2-epimerase | UDP N acetylglucosamine c -> UDP N acetyl D mannosamine c | cytosol | 5.1.3.14 | CLO1313_RS00970_CDS_1 [CLO1313_RS00970] or CLO1313_RS01165_CDS_1 [CLO1313_RS01165] | -
UDP-N-acetylglucosamine 1-carboxyvinyltransferase | Phosphoenolpyruvate_c + UDP N acetylglucosamine c -> Phosphate_c + UDP N acetylglucosamine enolpyruvate c | cytosol | 2.5.1.7 | CLO1313_RS01040_CDS_1 [CLO1313_RS01040] or CLO1313_RS15190_CDS_1 [CLO1313_RS15190] or CLO1313_RS06315_CDS_1 [CLO1313_RS06315] | -
UDP-N-acetylenolpyruvoylglucosamine reductase | H plus c + NADPH_c + UDP N acetylglucosamine enolpyruvate c -> NADP_c + UDP MurNAc c | cytosol | 1.1.1.158 | CLO1313_RS10735_CDS_1 [CLO1313_RS10735] | -
3-oxoacyl-[acyl-carrier-protein] reductase (n-C4:0) | R 3 Hydroxybutanoyl acyl carrier protein c + NADP_c <-> Acetoacetyl ACP c + H plus c + NADPH_c | cytosol | 1.1.1.100, 2.3.1.85, 2.3.1.86 | CLO1313_RS06515_CDS_1 [CLO1313_RS06515] or CLO1313_RS11540_CDS_1 [CLO1313_RS11540] | -
Alpha-D-glucose cytidylyltransferase | CTP_c + H plus c + Glucose 1 phosphate c -> CDP glucose c + PPi_c | cytosol | 2.7.7.33 | CLO1313_RS00770_CDS_1 [CLO1313_RS00770] | -
CDP glucose 4 6 dehydratase | CDP glucose c -> CDP 4 dehydro 6 deoxy D glucose c + H2O_c | cytosol | 4.2.1.45 | CLO1313_RS00765_CDS_1 [CLO1313_RS00765] | -
CDP 4 dehydro 6 deoxyglucose reductase | CDP 4 dehydro 6 deoxy D glucose c + H plus c + NADH_c -> CDP 4 dehydro 3 6 dideoxy D glucose c + H2O_c + NAD_c | cytosol | 1.17.1.1 | CLO1313_RS00755_CDS_1 [CLO1313_RS00755] | -
3-hydroxyacyl-[acyl-carrier-protein] dehydratase (n-C10:0) | R 3 Hydroxydecanoyl acyl carrier protein c <-> H2O_c + 2E Decenoyl acp c | cytosol | 2.3.1.85, 2.3.1.86, 4.2.1.59, 4.2.1.60 | CLO1313_RS01090_CDS_1 [CLO1313_RS01090] | -
3-hydroxyacyl-[acyl-carrier-protein] dehydratase (n-C8:0) | R 3 Hydroxyoctanoyl acyl carrier protein c + H plus c <-> H2O_c + 2E Octenoyl acp c | cytosol | 2.3.1.85, 2.3.1.86, 4.2.1.58, 4.2.1.59 | CLO1313_RS01090_CDS_1 [CLO1313_RS01090] | -
3-hydroxyacyl-[acyl-carrier-protein] dehydratase (n-C16:0) | R 3 hydroxypalmitoyl acyl carrierprotein c <-> H2O_c + 2E Hexadecenoyl acp c | cytosol | 2.3.1.85, 2.3.1.86, 4.2.1.61 | CLO1313_RS01090_CDS_1 [CLO1313_RS01090] | -
3-hydroxyacyl-[acyl-carrier-protein] dehydratase (n-C14:0) | HMA_c <-> H2O_c + 2E Tetradecenoyl acp c | cytosol | 2.3.1.85, 2.3.1.86, 4.2.1.61 | CLO1313_RS01090_CDS_1 [CLO1313_RS01090] | -
3-hydroxyacyl-[acyl-carrier-protein] dehydratase (n-C6:0) | D 3 Hydroxyhexanoyl acp c <-> H2O_c + 2E Hexenoyl acp c | cytosol | 2.3.1.85, 2.3.1.86, 4.2.1.58 | CLO1313_RS01090_CDS_1 [CLO1313_RS01090] | -
3-hydroxyacyl-[acyl-carrier-protein] dehydratase (n-C12:0) | D 3 Hydroxydodecanoyl acp c <-> H2O_c + 2E Dodecenoyl acp c | cytosol | 2.3.1.85, 2.3.1.86, 4.2.1.58, 4.2.1.60 | CLO1313_RS01090_CDS_1 [CLO1313_RS01090] | -
3-hydroxyacyl-[acyl-carrier-protein] dehydratase (n-C18:0) | R 3 Hydroxyoctadecanoyl acyl carrierprotein c <-> H2O_c + trans octadec 2 enoyl acyl carrier protein c | cytosol | 4.2.1.-, 4.2.1.59, 4.2.1.134 | CLO1313_RS01090_CDS_1 [CLO1313_RS01090] | -
UDPglucose 6-dehydrogenase | H2O_c + 2 NAD_c + UDP glucose c -> 3 H plus c + 2 NADH_c + UDPglucuronate_c | cytosol | 1.1.1.22 | CLO1313_RS04615_CDS_1 [CLO1313_RS04615] | -
Enoyl-[acyl-carrier-protein] reductase (NADH) (n-C4:0 | Butyryl ACP c + NAD_c <-> But 2 enoyl acyl carrier protein c + H plus c + NADH_c | cytosol | 1.3.1.9, 2.3.1.86 | CLO1313_RS03725_CDS_1 [CLO1313_RS03725] | -
3-oxoacyl-[acyl-carrier-protein] reductase (n-C10:0) | R 3 Hydroxydecanoyl acyl carrier protein c + NADP_c <-> 3 oxodecanoyl acp c + H plus c + NADPH_c | cytosol | 1.1.1.100, 2.3.1.85, 2.3.1.86 | CLO1313_RS06515_CDS_1 [CLO1313_RS06515] or CLO1313_RS11540_CDS_1 [CLO1313_RS11540] | -
3-oxoacyl-[acyl-carrier-protein] reductase (n-C8:0) | R 3 Hydroxyoctanoyl acyl carrier protein c + NADP_c <-> 3 oxooctanoyl acp c + H plus c + NADPH_c | cytosol | 1.1.1.100, 2.3.1.85, 2.3.1.86 | CLO1313_RS06515_CDS_1 [CLO1313_RS06515] or CLO1313_RS11540_CDS_1 [CLO1313_RS11540] | -
3-oxoacyl-[acyl-carrier-protein] reductase (n-C16:0) | R 3 hydroxypalmitoyl acyl carrierprotein c + NADP_c <-> 3 oxohexadecanoyl acp c + H plus c + NADPH_c | cytosol | 1.1.1.100, 2.3.1.85, 2.3.1.86 | CLO1313_RS06515_CDS_1 [CLO1313_RS06515] or CLO1313_RS11540_CDS_1 [CLO1313_RS11540] | -
3-oxoacyl-[acyl-carrier-protein] reductase (n-C14:0) | HMA_c + NADP_c <-> 3 oxotetradecanoyl acp c + H plus c + NADPH_c | cytosol | 1.1.1.100, 2.3.1.85, 2.3.1.86 | CLO1313_RS06515_CDS_1 [CLO1313_RS06515] or CLO1313_RS11540_CDS_1 [CLO1313_RS11540] | -
Enoyl-[acyl-carrier-protein] reductase (NADH) (n-C12:0) | Dodecanoyl ACP c + NAD_c <-> H plus c + NADH_c + 2E Dodecenoyl acp c | cytosol | 1.3.1.9, 2.3.1.86 | CLO1313_RS03725_CDS_1 [CLO1313_RS03725] | -
3-oxoacyl-[acyl-carrier-protein] synthase (n-C14:0) | Dodecanoyl ACP c + H plus c + Malonyl acyl carrierprotein c -> 3 oxotetradecanoyl acp c + acyl carrier protein (ACP) + CO2_c | cytosol | 2.3.1.41, 2.3.1.85, 2.3.1.86, 2.3.1.179 | CLO1313_RS06525_CDS_1 [CLO1313_RS06525] or CLO1313_RS10625_CDS_1 [CLO1313_RS10625] or CLO1313_RS06505_CDS_1 [CLO1313_RS06505] or CLO1313_RS10640_CDS_1 [CLO1313_RS10640] or CLO1313_RS10650_CDS_1 [CLO1313_RS10650] | -
3-oxoacyl-[acyl-carrier-protein] synthase (n-C6:0) | Butyryl ACP c + H plus c + Malonyl acyl carrierprotein c -> 3 Oxohexanoyl acp c + acyl carrier protein (ACP) + CO2_c | cytosol | 2.3.1.41, 2.3.1.85, 2.3.1.86, 2.3.1.179 | CLO1313_RS06525_CDS_1 [CLO1313_RS06525] | -
3-oxoacyl-[acyl-carrier-protein] reductase (n-C6:0) | D 3 Hydroxyhexanoyl acp c + NADP_c <-> 3 Oxohexanoyl acp c + H plus c + NADPH_c | cytosol | 1.1.1.100, 2.3.1.85, 2.3.1.86 | CLO1313_RS06515_CDS_1 [CLO1313_RS06515] or CLO1313_RS11540_CDS_1 [CLO1313_RS11540] | -
Hexanoyl-[acyl-carrier protein]:malonyl-CoA C-acyltransferase(decarboxylating, oxoacyl- and enoyl-reducing) | Hexanoyl ACP c + NAD_c <-> H plus c + NADH_c + 2E Hexenoyl acp c | cytosol | 1.3.1.9, 2.3.1.86 | CLO1313_RS03725_CDS_1 [CLO1313_RS03725] | -
Octanoyl-[acyl-carrier protein]:malonyl-CoA C-acyltransferase(decarboxylating, oxoacyl- and enoyl-reducing) | NAD_c + Octanoyl ACP c <-> 2 H plus c + NADH_c + 2E Octenoyl acp c | cytosol | 1.3.1.9, 2.3.1.86 | CLO1313_RS03725_CDS_1 [CLO1313_RS03725] | -
Octanoyl-[acyl-carrier protein]:malonyl-[acyl-carrier-protein] C-acyltransferase (decarboxylating) | H plus c + Malonyl acyl carrierprotein c + Octanoyl ACP c -> 3 oxodecanoyl acp c + acyl carrier protein (ACP) + CO2_c | cytosol | 2.3.1.41, 2.3.1.85, 2.3.1.86, 2.3.1.179 | CLO1313_RS06525_CDS_1 [CLO1313_RS06525] or CLO1313_RS10625_CDS_1 [CLO1313_RS10625] or CLO1313_RS06505_CDS_1 [CLO1313_RS06505] or CLO1313_RS10640_CDS_1 [CLO1313_RS10640] or CLO1313_RS10650_CDS_1 [CLO1313_RS10650] | -
Decanoyl-[acyl-carrier protein]:malonyl-[acyl-carrier-protein] C-acyltransferase (decarboxylating) | Decanoyl ACP c + H plus c + Malonyl acyl carrierprotein c -> 3 oxododecanoyl acp c + acyl carrier protein (ACP) + CO2_c | cytosol | 2.3.1.41, 2.3.1.85, 2.3.1.86, 2.3.1.179 | CLO1313_RS06525_CDS_1 [CLO1313_RS06525] or CLO1313_RS10625_CDS_1 [CLO1313_RS10625] or CLO1313_RS06505_CDS_1 [CLO1313_RS06505] or CLO1313_RS10640_CDS_1 [CLO1313_RS10640] or CLO1313_RS10650_CDS_1 [CLO1313_RS10650] | -
3-oxoacyl-[acyl-carrier-protein] reductase (n-C12:0) | D 3 Hydroxydodecanoyl acp c + NADP_c <-> 3 oxododecanoyl acp c + H plus c + NADPH_c | cytosol | 1.1.1.100, 2.3.1.85, 2.3.1.86 | CLO1313_RS06515_CDS_1 [CLO1313_RS06515] or CLO1313_RS11540_CDS_1 [CLO1313_RS11540] | -
Tetradecanoyl-[acyl-carrier protein]:malonyl-CoA C-acyltransferase(decarboxylating, oxoacyl- and enoyl-reducing) | NAD_c + Myristoyl ACP c <-> H plus c + NADH_c + 2E Tetradecenoyl acp c | cytosol | 1.3.1.9, 2.3.1.86 | CLO1313_RS03725_CDS_1 [CLO1313_RS03725] | -
Tetradecanoyl-[acyl-carrier protein]:malonyl-[acyl-carrier-protein] C-acyltransferase (decarboxylating) | H plus c + Malonyl acyl carrierprotein c + Myristoyl ACP c -> 3 oxohexadecanoyl acp c + acyl carrier protein (ACP) + CO2_c | cytosol | 2.3.1.41, 2.3.1.85, 2.3.1.86, 2.3.1.179 | CLO1313_RS06525_CDS_1 [CLO1313_RS06525] or CLO1313_RS10625_CDS_1 [CLO1313_RS10625] or CLO1313_RS06505_CDS_1 [CLO1313_RS06505] or CLO1313_RS10640_CDS_1 [CLO1313_RS10640] or CLO1313_RS10650_CDS_1 [CLO1313_RS10650] | -
Decanoyl-[acyl-carrier protein]:malonyl-CoA C-acyltransferase(decarboxylating, oxoacyl- and enoyl-reducing) | Decanoyl ACP c + NAD_c <-> NADH_c + 2E Decenoyl acp c | cytosol | 1.3.1.9, 2.3.1.86 | CLO1313_RS03725_CDS_1 [CLO1313_RS03725] | -
GDP-D-mannose dehydratase | GDP mannose c <-> GDP 4 dehydro D rhamnose c + H2O_c | cytosol | 4.2.1.47 | - | -
UDP-N-acetylmuramoyl-L-alanine synthetase | L Alanine c + ATP_c + UDP MurNAc c -> ADP_c + H plus c + Phosphate_c + UDP N acetylmuramoyl L alanine c | cytosol | 6.3.2.8 | CLO1313_RS01095_CDS_1 [CLO1313_RS01095] | -
UDP-N-acetylmuramoyl-L-alanyl-D-glutamate synthetase | ATP_c + D Glutamate c + UDP N acetylmuramoyl L alanine c -> ADP_c + H plus c + Phosphate_c + UDP N acetylmuramoyl L alanyl D glutamate c | cytosol | 6.3.2.9 | CLO1313_RS05955_CDS_1 [CLO1313_RS05955] | -
UDP-N-acetylmuramoyl-L-alanyl-D-glutamate:(L)-meso-2,6-diaminoheptanedioate gamma-ligase (ADP-forming); | meso 2 6 Diaminopimelate c + ATP_c + UDP N acetylmuramoyl L alanyl D glutamate c -> ADP_c + H plus c + Phosphate_c + UDP N acetylmuramoyl L alanyl D gamma glutamyl meso 2 6 diaminopimelate c | cytosol | 6.3.2.13 | CLO1313_RS06290_CDS_1 [CLO1313_RS06290] | -
UDP-N-acetylmuramoyl-L-alanyl-D-glutamyl-meso-2,6-diaminopimeloyl-D-alanyl-D-alanine synthetase | ATP_c + Ala Ala c + UDP N acetylmuramoyl L alanyl D gamma glutamyl meso 2 6 diaminopimelate c -> ADP_c + H plus c + Phosphate_c + UDP N acetylmuramoyl L alanyl D glutamyl 6 carboxy L lysyl D alanyl D alanine c | cytosol | 6.3.2.10 | CLO1313_RS06295_CDS_1 [CLO1313_RS06295] | -
Glutamine-fructose-6-phosphate transaminase | D fructose 6 phosphate c + L Glutamine c -> D Glucosamine phosphate c + L Glutamate c | cytosol | 2.6.1.16 | GenBank_glucosamine/fructose__6__phosphate_aminotransferase,_isomerizing | -
Phosphoglucosamine mutase | D Glucosamine1 phosphate c <-> D Glucosamine phosphate c | cytosol | 5.4.2.10 | CLO1313_RS05575_CDS_1 [CLO1313_RS05575] | -
Glutamate racemase | L Glutamate c <-> D Glutamate c | cytosol | 5.1.1.3 | CLO1313_RS13245_CDS_1 [CLO1313_RS13245] | -
D-alanine-D-alanine ligase (reversible) | 2 D Alanine c + ATP_c -> ADP_c + Ala Ala c + H plus c + Phosphate_c | cytosol | 6.3.2.4 | CLO1313_RS13250_CDS_1 [CLO1313_RS13250] | -
hexanoyl-[acyl-carrier protein]:malonyl-[acyl-carrier-protein] C-acyltransferase (decarboxylating) | Hexanoyl ACP c + Malonyl acyl carrierprotein c -> 3 oxooctanoyl acp c + acyl carrier protein (ACP) + CO2_c | cytosol | 2.3.1.41, 2.3.1.85, 2.3.1.86, 2.3.1.179 | CLO1313_RS06525_CDS_1 [CLO1313_RS06525] or CLO1313_RS10625_CDS_1 [CLO1313_RS10625] or CLO1313_RS06505_CDS_1 [CLO1313_RS06505] or CLO1313_RS10640_CDS_1 [CLO1313_RS10640] or CLO1313_RS10650_CDS_1 [CLO1313_RS10650] | -
UDP-N-acetyl-D-glucosamine:undecaprenyl-diphospho-N-acetylmuramoyl-L-alanyl-gamma-D-glutamyl-meso-2,6-diaminopimeloyl-D-alanyl-D-alanine 4-beta-N-acetylglucosaminlytransferase | UDP N acetylglucosamine c + Undecaprenyl diphospho N acetylmuramoyl L alanyl D glutamyl meso 2 6 diaminopimeloyl D alanyl D alanine c -> Undecaprenyl diphospho N acetylmuramoyl N acetylglucosamine L ala D glu meso 2 6 diaminopimeloyl D ala D ala c + UDP_c + H plus c | cytosol | 2.4.1.227 | CLO1313_RS06310_CDS_1 [CLO1313_RS06310] | -
Glucosamine-1-phosphate N-acetyltransferase | Acetyl CoA c + D Glucosamine1 phosphate c -> N Acetyl D glucosamine1 phosphate c + CoA_c + H plus c | cytosol | 2.3.1.157 | CLO1313_RS01110_CDS_1 [CLO1313_RS01110] | -
DTDPglucose 4,6-dehydratase | dTDPglucose_c -> dTDP 4 oxo 6 deoxy D glucose c + H2O_c | cytosol | 4.2.1.46 | CLO1313_RS05725_CDS_1 [CLO1313_RS05725] or CLO1313_RS14705_CDS_1 [CLO1313_RS14705] | -
DTDP-4-dehydrorhamnose 3,5-epimerase | dTDP 4 oxo 6 deoxy D glucose c -> dTDP 4 oxo L rhamnose c | cytosol | 5.1.3.13 | CLO1313_RS04545_CDS_1 [CLO1313_RS04545] or CLO1313_RS00760_CDS_1 [CLO1313_RS00760] | -

Genes: CLO1313_RS00970_CDS_1, CLO1313_RS01165_CDS_1, CLO1313_RS01040_CDS_1, CLO1313_RS15190_CDS_1, CLO1313_RS06315_CDS_1, GenBank_glucosamine/fructose__6__phosphate_aminotransferase,_isomerizing, CLO1313_RS00770_CDS_1, CLO1313_RS13250_CDS_1, CLO1313_RS05575_CDS_1, CLO1313_RS00765_CDS_1, CLO1313_RS05955_CDS_1, CLO1313_RS06290_CDS_1, CLO1313_RS10735_CDS_1, CLO1313_RS01095_CDS_1, CLO1313_RS00755_CDS_1, CLO1313_RS03725_CDS_1, CLO1313_RS06515_CDS_1, CLO1313_RS11540_CDS_1, CLO1313_RS01090_CDS_1, CLO1313_RS06295_CDS_1, CLO1313_RS06525_CDS_1, CLO1313_RS10625_CDS_1, CLO1313_RS06505_CDS_1, CLO1313_RS10640_CDS_1, CLO1313_RS10650_CDS_1, CLO1313_RS06310_CDS_1, CLO1313_RS01110_CDS_1, CLO1313_RS05725_CDS_1, CLO1313_RS14705_CDS_1, CLO1313_RS04545_CDS_1, CLO1313_RS00760_CDS_1, CLO1313_RS13245_CDS_1, CLO1313_RS04615_CDS_1